AGORA2 Helicobacter pylori GAM260ASi: Pyrimidine catabolism
Organism: Helicobacter pylori GAM260ASi
11 reactions and 6 genes.
Reactions are grouped by the subsystem they have in other AGORA2 strains.

reaction | equation | compartment | EC | gene rule | PMID
2DOHMC5DPT: ATP:2-deoxy-5-hydroxymethylcytidine-5-diphosphate phosphotransferase | 2-Deoxy-5-hydroxymethylcytidine-5-diphosphate + ATP <=> 2-Deoxy-5-hydroxymethylcytidine-5-triphosphate + ADP | cytoplasm | - | WP_001952867.1 | -
DUTPDP: DUTP Diphosphatase | dUTP + H2O => dUMP + H+ + Diphosphate | cytoplasm | 3.6.1.-, 3.6.1.23, 3.6.1.9 | HMPREF1416_RS07965 | -
NTD1: 5-Nucleotidase (dUMP) | dUMP + H2O => Deoxyuridine + phosphate | cytoplasm | 3.1.3.5, 3.1.3.89 | WP_001952749.1 or HMPREF1416_RS03930 | -
NTD2: 5-Nucleotidase (UMP) | H2O + UMP => phosphate + Uridine | cytoplasm | 3.1.3.5 | WP_001952749.1 | -
NTD3: 5-Nucleotidase (dCMP) | dCMP + H2O => Deoxycytidine + phosphate | cytoplasm | 3.1.3.5, 3.1.3.89 | WP_001952749.1 | -
DCYTD: Deoxycytidine Deaminase | Deoxycytidine + H2O + H+ => Deoxyuridine + Ammonium | cytoplasm | 3.5.4.5 | HMPREF1416_RS04660 | -
NTD4: 5-Nucleotidase (CMP) | CMP + H2O => Cytidine + phosphate | cytoplasm | 3.1.3.5, 3.1.3.91 | WP_001952749.1 | -
CYTD: Cytidine Deaminase | Cytidine + H2O + H+ => Ammonium + Uridine | cytoplasm | 3.5.4.5 | HMPREF1416_RS04660 | -
NTD5: 5-Nucleotidase (dTMP) | dTMP + H2O => phosphate + Thymidine | cytoplasm | 3.1.3.35, 3.1.3.5, 3.1.3.89 | WP_001952749.1 | -
r0236: 5, 6-Dihydrouracil:NAD+ Oxidoreductase | 5,6-dihydrouracil + NAD+ => H+ + NADH + uracil | cytoplasm | 1.3.1.1 | WP_001951990.1 | -
r0330: 5, 6-Dihydrothymine:NAD+ Oxidoreductase | H+ + NADH + Thymine => 5,6-dihydrothymine + NAD+ | cytoplasm | 1.3.1.1 | WP_001951990.1 | -

Genes: WP_001952867.1, HMPREF1416_RS04660, HMPREF1416_RS07965, WP_001952749.1, HMPREF1416_RS03930, WP_001951990.1